ecModel (SysBioChalmers/EnzymeConstrained_humanModels): Ascorbate and aldarate metabolism
Organism: Homo sapiens
11 reactions and 8 genes.

1. HMR_6396
   dehydroascorbic acid + NADPH -> ascorbate + NADP+  (cytosol)
   Genes: GLRX2 or GLRX

2. (arm)
   D-glucurono-6,3-lactone + 2 H2O + NAD+ -> pmet_HMR_8349  (cytosol)
   Genes: ALDH3A2 or ALDH2 or ALDH1B1 or ALDH9A1 or ALDH7A1

3. (No1)
   7.9365e-05 prot_P51648 [extracellular] + pmet_HMR_8349 [cytosol] -> D-glucarate [cytosol] + 3 H+ [cytosol] + NADH [cytosol]
   Genes: ALDH3A2

4. (No2)
   7.9365e-05 prot_P05091 [extracellular] + pmet_HMR_8349 [cytosol] -> D-glucarate [cytosol] + 3 H+ [cytosol] + NADH [cytosol]
   Genes: ALDH2

5. (No3)
   7.9365e-05 prot_P30837 [extracellular] + pmet_HMR_8349 [cytosol] -> D-glucarate [cytosol] + 3 H+ [cytosol] + NADH [cytosol]
   Genes: ALDH1B1

6. (No4)
   7.9365e-05 prot_P49189 [extracellular] + pmet_HMR_8349 [cytosol] -> D-glucarate [cytosol] + 3 H+ [cytosol] + NADH [cytosol]
   Genes: ALDH9A1

7. (No5)
   7.9365e-05 prot_P49419 [extracellular] + pmet_HMR_8349 [cytosol] -> D-glucarate [cytosol] + 3 H+ [cytosol] + NADH [cytosol]
   Genes: ALDH7A1

8. HMR_8345
   D-glucurono-6,3-lactone + H2O -> glucuronate + H+  (endoplasmic reticulum)

9. (reversible)
   glucuronate + H+ -> D-glucurono-6,3-lactone + H2O  (endoplasmic reticulum)

10. (No1)
   H2O [endoplasmic reticulum] + L-gulono-1,4-lactone [endoplasmic reticulum] + 7.1459e-08 prot_Q15493 [extracellular] -> H+ [endoplasmic reticulum] + L-gulonate [endoplasmic reticulum]
   Genes: RGN

11. (reversible) (No1)
   H+ [endoplasmic reticulum] + L-gulonate [endoplasmic reticulum] + 7.1459e-08 prot_Q15493 [extracellular] -> H2O [endoplasmic reticulum] + L-gulono-1,4-lactone [endoplasmic reticulum]
   Genes: RGN